Model Exported from COBRA Toolbox (emilpaulitz/PCM), a genome-scale metabolic model of an organism or community that the file does not name: subsystems with one or two reactions (part 2 of 2)

MetaCyc:4-aminobenzoate biosynthesis I
- Glutamine + H+, proton + Chorismate => Glutamate + 4-Amino-4-deoxychorismate in the chloroplast. chorismate:L-glutamine aminotransferase; 2.6.1.85, encoded by ATIshikawa_2G28230.
- 4-Amino-4-deoxychorismate => Pyruvate + H+, proton + 4-Aminobenzoate; p-ABA in the chloroplast. 4-amino-4-deoxychorismate pyruvate-lyase; 4.1.3.38, encoded by (ATIshikawa_2G28970 and ATIshikawa_5G56350 and At3g55870) or (ATIshikawa_2G28970 and ATIshikawa_5G56350 and At5g05730).

MetaCyc:tetrahydrofolate biosynthesis II
- Glutamine + H+, proton + Chorismate => Glutamate + 4-Amino-4-deoxychorismate in the chloroplast. chorismate:L-glutamine aminotransferase; 2.6.1.85, encoded by ATIshikawa_2G28230.
- 4-Amino-4-deoxychorismate => Pyruvate + H+, proton + 4-Aminobenzoate; p-ABA in the chloroplast. 4-amino-4-deoxychorismate pyruvate-lyase; 4.1.3.38, encoded by (ATIshikawa_2G28970 and ATIshikawa_5G56350 and At3g55870) or (ATIshikawa_2G28970 and ATIshikawa_5G56350 and At5g05730).

MetaCyc:adenine and adenosine salvage II
- Diphosphate, Pyrophosphate + Adenosine 5-monophosphate <=> 5-Phosphoribosyl 1-pyrophosphate + Adenine in the chloroplast. AMP:diphosphate phospho-D-ribosyltransferase (EC 2.4.2.7), encoded by At1g27450.

MetaCyc:S-methyl-5-thio-alpha-D-ribose 1-phosphate degradation I
- H2O, water + 2-Oxoglutaramate => Ammonia + alpha-Ketoglutarate, 2-Oxoglutarate + H+, proton in the chloroplast. 2-oxoglutaramate amidohydrolase (EC 3.5.1.111, 3.5.1.3), encoded by At5g12040. Imported from aragem model, gpr from Uniprot

MetaCyc:ethanol degradation II
- H2O, water + Nicotinamide adenine dinucleotide + Acetaldehyde => Nicotinamide adenine dinucleotide - reduced + Acetate + 2 H+, proton in the chloroplast. acetaldehyde:NAD+ oxidoreductase (EC 1.2.1.3, 1.2.1.5), encoded by At4g34240. Imported from aragem model, gpr from Uniprot

MetaCyc:3-(4-hydroxyphenyl)pyruvate biosynthesis
- alpha-Ketoglutarate, 2-Oxoglutarate + H+, proton + L-Tyrosine <=> Glutamate + 3-(4-Hydroxyphenyl)pyruvate in the chloroplast. L-tyrosine:2-oxoglutarate aminotransferase (EC 2.6.1.1, 2.6.1.9), encoded by At1g71920 or At2g22250 or At4g31990 or At5g10330 or At5g11520.

MetaCyc:L-tyrosine degradation I
- alpha-Ketoglutarate, 2-Oxoglutarate + H+, proton + L-Tyrosine <=> Glutamate + 3-(4-Hydroxyphenyl)pyruvate in the chloroplast. L-tyrosine:2-oxoglutarate aminotransferase (EC 2.6.1.1, 2.6.1.9), encoded by At1g71920 or At2g22250 or At4g31990 or At5g10330 or At5g11520.
- O2, oxygen + 3-(4-Hydroxyphenyl)pyruvate => CO2, carbon dioxide + Homogentisate in the chloroplast. 4-hydroxyphenylpyruvate:oxygen oxidoreductase (hydroxylating,decarboxylating); 1.13.11.27, encoded by At1g06570.

MetaCyc:gamma-glutamyl cycle
- H2O, water + Cys-Gly => Glycine + Cysteine in the chloroplast. L-cysteinylglycine dipeptidase (EC 3.4.11.1, 3.4.11.2, 3.4.11.23, 3.4.13.-), encoded by At4g30910 or At4g30920. Imported from aragem model, gpr from Uniprot

MetaCyc:glutathione degradation
- H2O, water + Cys-Gly => Glycine + Cysteine in the chloroplast. L-cysteinylglycine dipeptidase (EC 3.4.11.1, 3.4.11.2, 3.4.11.23, 3.4.13.-), encoded by At4g30910 or At4g30920. Imported from aragem model, gpr from Uniprot

MetaCyc:pyrimidine salvage pathway
- Guanosine triphosphate + Uridine => Guanosine diphosphate + H+, proton + Uridine 5-phosphate in the chloroplast. GTP:uridine 5'-phosphotransferase (EC 2.7.1.48), encoded by At3g27190 or At5g40870. Imported from aragem model, gpr from Uniprot
- Diphosphate, Pyrophosphate + Uridine 5-phosphate <=> Uracil + 5-Phosphoribosyl 1-pyrophosphate in the chloroplast. UMP:diphosphate phospho-alpha-D-ribosyltransferase (EC 2.4.2.9), encoded by At3g53900.

MetaCyc:myo-inositol biosynthesis
- D-Glucose 6-phosphate => 1D-myo-Inositol 3-phosphate in the chloroplast. 1D-myo-inositol-3-phosphate lyase (isomerizing) (EC 5.5.1.4), no gene assigned.
- H2O, water + 1D-myo-Inositol 3-phosphate => Orthophosphate + 2 H+, proton + myo-Inositol in the chloroplast. 1D-myo-inositol 3-phosphate phosphohydrolase (EC 3.1.3.25), encoded by At1g31190 or At4g39120. Imported from aragem model, gpr from Uniprot

MetaCyc:guanosine deoxyribonucleotides de novo biosynthesis I
- Adenosine 5-triphosphate + H+, proton + dGDP => Adenosine 5-diphosphate + dGTP in the chloroplast. ATP:dGDP phosphotransferase (EC 2.7.4.6), encoded by At4g11010 or At4g23900 or At5g63310.

MetaCyc:methylglyoxal degradation I
- (R)-S-Lactoylglutathione <=> Glutathione + H+, proton + Methylglyoxal in the chloroplast. (R)-S-Lactoylglutathione methylglyoxal-lyase (isomerizing) (EC 4.4.1.5), encoded by At1g67280.

MetaCyc:methylglyoxal degradation VIII
- (R)-S-Lactoylglutathione <=> Glutathione + H+, proton + Methylglyoxal in the chloroplast. (R)-S-Lactoylglutathione methylglyoxal-lyase (isomerizing) (EC 4.4.1.5), encoded by At1g67280.

MetaCyc:glycine betaine biosynthesis III (plants)
- H2O, water + Nicotinamide adenine dinucleotide + Betaine aldehyde <=> Nicotinamide adenine dinucleotide - reduced + 2 H+, proton + Betaine in the chloroplast. p-cumic alcohol:NAD+ oxidoreductase (EC 1.2.1.8), encoded by At1g74920. Imported from aragem model, gpr from Uniprot

MetaCyc:hydroxymethylpyrimidine salvage
- Adenosine 5-triphosphate + H+, proton + 4-Amino-5-hydroxymethyl-2-methylpyrimidine => Adenosine 5-diphosphate + 4-Amino-2-methyl-5-(phosphooxymethyl)pyrimidine in the chloroplast. ATP:4-amino-5-hydroxymethyl-2-methylpyrimidine 5-phosphotransferase (EC 2.7.1.49), encoded by At1g22940. Imported from aragem model, gpr from Uniprot
- Adenosine 5-triphosphate + 4-Amino-2-methyl-5-(phosphooxymethyl)pyrimidine => Adenosine 5-diphosphate + 2 H+, proton + 4-Amino-5-hydroxymethyl-2-methylpyrimidine diphosphate in the chloroplast. ATP:4-amino-2-methyl-5-phosphomethylpyrimidine phosphotransferase (EC 2.7.4.7), no gene assigned. Imported from aragem model, gpr from Uniprot

MetaCyc:4-amino-2-methyl-5-diphosphomethylpyrimidine biosynthesis I
- S-Adenosylmethionine + 5-Aminoimidazole ribonucleotide <=> Formate + L-Methionine + H+, proton + 5'-Deoxyadenosine + 4-Amino-2-methyl-5-(phosphooxymethyl)pyrimidine + CO in the chloroplast. 5-amino-1-(5-phospho-D-ribosyl)imidazole formate-lyase (decarboxylating, 4-amino-2-methyl-5-phosphomethylpyrimidine-forming) (EC 4.1.99.17), encoded by At2g29630.
- Adenosine 5-triphosphate + 4-Amino-2-methyl-5-(phosphooxymethyl)pyrimidine => Adenosine 5-diphosphate + 2 H+, proton + 4-Amino-5-hydroxymethyl-2-methylpyrimidine diphosphate in the chloroplast. ATP:4-amino-2-methyl-5-phosphomethylpyrimidine phosphotransferase (EC 2.7.4.7), no gene assigned. Imported from aragem model, gpr from Uniprot

MetaCyc:selenate reduction
- Adenosine 5-triphosphate + H+, proton + Selenate => Diphosphate, Pyrophosphate + Adenylyl selenate in the chloroplast. ATP:selenate adenylyltransferase (EC 2.7.7.4), encoded by At1g19920 or At3g22890 or At4g14680 or At5g43780. Imported from aragem model, gpr from Uniprot

Carotenoid biosynthesis
- 7,9,7',9'-tetracis-Lycopene => Lycopene in the chloroplast. 7,9,7',9'-tetracis-lycopene cis-trans-isomerase (EC 5.2.1.13), encoded by At1g06820. Imported from aragem model, gpr from Uniprot

MetaCyc:trans-lycopene biosynthesis II (oxygenic phototrophs and green sulfur bacteria)
- 7,9,7',9'-tetracis-Lycopene => Lycopene in the chloroplast. 7,9,7',9'-tetracis-lycopene cis-trans-isomerase (EC 5.2.1.13), encoded by At1g06820. Imported from aragem model, gpr from Uniprot
- 9,15,9'-tricis-zeta-Carotene <=> 9,9'-dicis-zeta-Carotene in the chloroplast. 9,15,9'-tricis-zeta-carotene cis-trans-isomerase (EC 5.2.1.12), encoded by At1g10830.

MetaCyc:nonaprenyl diphosphate biosynthesis I
- 3 H+, proton + 7 [PR0101] Isopentenyl_diphosphate + Geranyl_diphosphate => 7 Diphosphate, Pyrophosphate + all-trans-Nonaprenyl diphosphate in the chloroplast. geranyl-diphosphate:isopentenyl-diphosphate transtransferase (adding 7 isopentenyl units) (EC 2.5.1.84), no gene assigned. Imported from aragem model, gpr from Uniprot

MetaCyc:nonaprenyl diphosphate biosynthesis II
- 3 H+, proton + 5 [PR0101] Isopentenyl_diphosphate + Geranylgeranyl_diphosphate => 5 Diphosphate, Pyrophosphate + all-trans-Nonaprenyl diphosphate in the chloroplast. geranylgeranyl-diphosphate:isopentenyl-diphosphate transtransferase (adding 5 isopentenyl units; 2.5.1.85, encoded by At1g17050 or At1g78510.

MetaCyc:L-arginine degradation I (arginase pathway)
- H2O, water + L-Arginine <=> L-Ornithine + Urea in the chloroplast. L-arginine amidinohydrolase (EC 3.5.3.1), encoded by At4g08870. Imported from aragem model, gpr from Uniprot
- alpha-Ketoglutarate, 2-Oxoglutarate + L-Ornithine + H+, proton <=> Glutamate + L-glutamic in the chloroplast. L-ornithine:2-oxo-acid aminotransferase (EC 2.6.1.13), no gene assigned. Evidence and GPR from Uniprot or BRENDA

MetaCyc:putrescine biosynthesis III
- H2O, water + L-Arginine <=> L-Ornithine + Urea in the chloroplast. L-arginine amidinohydrolase (EC 3.5.3.1), encoded by At4g08870. Imported from aragem model, gpr from Uniprot

MetaCyc:salicylate biosynthesis I
- 2 H+, proton + Chorismate <=> Isochorismate in the chloroplast. chorismate hydroxymutase (EC 5.4.4.2), encoded by At1g18870 or At1g74710.

MetaCyc:salicylate biosynthesis II
- 2 H+, proton + Chorismate <=> Isochorismate in the chloroplast. chorismate hydroxymutase (EC 5.4.4.2), encoded by At1g18870 or At1g74710.

Salicylic acid biosynthesis
- 2 H+, proton + Chorismate <=> Isochorismate in the chloroplast. chorismate hydroxymutase (EC 5.4.4.2), encoded by At1g18870 or At1g74710.
- Isochorismate [chloroplast] => Isochorismate [cytosol]. Isochorismate transporter, precursor for SA production, no gene assigned.

MetaCyc:trehalose biosynthesis I
- UDP-Glucose + D-Glucose 6-phosphate => Uridine diphosphate + H+, proton + alpha,alpha'-Trehalose 6-phosphate in the chloroplast. UDP-glucose:D-glucose-6-phosphate 1-alpha-D-glucosyltransferase (EC 2.4.1.15), no gene assigned. Evidence and GPR from Uniprot or BRENDA
- H2O, water + alpha,alpha'-Trehalose 6-phosphate => Orthophosphate + 2 H+, proton + alpha,alpha-Trehalose in the chloroplast. trehalose-6-phosphate phosphohydrolase (EC 3.1.3.12), no gene assigned. Imported from aragem model, gpr from Uniprot

MetaCyc:pyrimidine nucleobases salvage I
- Diphosphate, Pyrophosphate + Uridine 5-phosphate <=> Uracil + 5-Phosphoribosyl 1-pyrophosphate in the chloroplast. UMP:diphosphate phospho-alpha-D-ribosyltransferase (EC 2.4.2.9), encoded by At3g53900.

MetaCyc:putrescine biosynthesis I
- L-Arginine => CO2, carbon dioxide + Agmatine in the chloroplast. L-arginine carboxy-lyase (agmatine-forming) (EC 4.1.1.19), encoded by At2g16500 or At4g34710. Imported from aragem model, gpr from Uniprot
- H2O, water + Agmatine => Urea + Putrescine in the chloroplast. agmatine amidinohydrolase (EC 3.5.3.11), encoded by At4g08870. Imported from aragem model, gpr from Uniprot

MetaCyc:putrescine biosynthesis II
- L-Arginine => CO2, carbon dioxide + Agmatine in the chloroplast. L-arginine carboxy-lyase (agmatine-forming) (EC 4.1.1.19), encoded by At2g16500 or At4g34710. Imported from aragem model, gpr from Uniprot

MetaCyc:homocysteine and cysteine interconversion
- Cysteine + O-Succinyl-L-homoserine <=> Cystathionine + Succinate in the chloroplast. O-succinyl-L-homoserine succinate-lyase (adding cysteine) (EC 2.5.1.48), no gene assigned. Imported from aragem model, gpr from Uniprot
- Serine + Homocysteine <=> H2O, water + Cystathionine in the chloroplast. L-serine hydro-lyase (adding homocysteine; L-cystathionine-forming) (EC 4.2.1.22), no gene assigned. Evidence and GPR from Uniprot or BRENDA

MetaCyc:acetyl-CoA biosynthesis from citrate
- Adenosine 5-triphosphate + Coenzyme A + Citrate => Adenosine 5-diphosphate + Orthophosphate + [FA0705] CoA 2:0 [Acetyl coenzyme A] + Oxaloacetate in the chloroplast. acetyl-CoA:oxaloacetate C-acetyltransferase [(pro-S)-carboxymethyl-forming, ADP-phosphorylating] (EC 2.3.3.8), no gene assigned. Imported from aragem model, gpr from Uniprot

MetaCyc:sulfite oxidation IV (sulfite oxidase)
- H2O, water + O2, oxygen + Sulfite => Hydrogen peroxide + Sulfate in the chloroplast. sulfite:oxygen oxidoreductase (EC 1.8.3.1), no gene assigned. Imported from aragem model, gpr from Uniprot

MetaCyc:1D-myo-inositol hexakisphosphate biosynthesis III (Spirodela polyrrhiza)
- D-Glucose 6-phosphate => 1D-myo-Inositol 3-phosphate in the chloroplast. 1D-myo-inositol-3-phosphate lyase (isomerizing) (EC 5.5.1.4), no gene assigned.
- Adenosine 5-triphosphate + H+, proton + myo-Inositol => Adenosine 5-diphosphate + 1D-myo-Inositol 3-phosphate in the chloroplast. ATP:1D-myo-inositol 3-phosphotransferase; (EC 2.7.1.64), no gene assigned. Evidence and GPR from Uniprot or BRENDA

MetaCyc:pyrimidine deoxyribonucleosides salvage
- H2O, water + H+, proton + Deoxycytidine => Ammonia + Deoxyuridine in the chloroplast. deoxycytidine aminohydrolase (EC 3.5.4.5), no gene assigned. Evidence and GPR from Uniprot or BRENDA
- Adenosine 5-triphosphate + H+, proton + Deoxyuridine => Adenosine 5-diphosphate + dUMP in the chloroplast. ATP:deoxyuridine 5'-phosphotransferase (EC 2.7.1.145, 2.7.1.21), no gene assigned. Imported from aragem model, gpr from Uniprot

Benzoate degradation
- Nicotinamide adenine dinucleotide + Coenzyme A + Acetaldehyde <=> Nicotinamide adenine dinucleotide - reduced + [FA0705] CoA 2:0 [Acetyl coenzyme A] + H+, proton in the chloroplast. acetaldehyde:NAD+ oxidoreductase (CoA-acetylating) (EC 1.2.1.10), no gene assigned. Imported from aragem model, gpr from Uniprot

Degradation of aromatic compounds
- Nicotinamide adenine dinucleotide + Coenzyme A + Acetaldehyde <=> Nicotinamide adenine dinucleotide - reduced + [FA0705] CoA 2:0 [Acetyl coenzyme A] + H+, proton in the chloroplast. acetaldehyde:NAD+ oxidoreductase (CoA-acetylating) (EC 1.2.1.10), no gene assigned. Imported from aragem model, gpr from Uniprot

Dioxin degradation
- Nicotinamide adenine dinucleotide + Coenzyme A + Acetaldehyde <=> Nicotinamide adenine dinucleotide - reduced + [FA0705] CoA 2:0 [Acetyl coenzyme A] + H+, proton in the chloroplast. acetaldehyde:NAD+ oxidoreductase (CoA-acetylating) (EC 1.2.1.10), no gene assigned. Imported from aragem model, gpr from Uniprot

Xylene degradation
- Nicotinamide adenine dinucleotide + Coenzyme A + Acetaldehyde <=> Nicotinamide adenine dinucleotide - reduced + [FA0705] CoA 2:0 [Acetyl coenzyme A] + H+, proton in the chloroplast. acetaldehyde:NAD+ oxidoreductase (CoA-acetylating) (EC 1.2.1.10), no gene assigned. Imported from aragem model, gpr from Uniprot

Ascorbate and aldarate metabolism
- 2 Glutathione + Dehydroascorbate => Ascorbate + Glutathione disulfide in the chloroplast. glutathione:dehydroascorbate oxidoreductase (EC 1.8.5.1), encoded by At5g16710. Imported from aragem model, gpr from Uniprot
- O2, oxygen + 2 Ascorbate => 2 H2O, water + 2 Dehydroascorbate in the chloroplast. L-ascorbate:oxygen oxidoreductase (EC 1.10.3.3), no gene assigned. Imported from aragem model, gpr from Uniprot

MetaCyc:L-alanine degradation II (to D-lactate)
- H2O, water + Nicotinamide adenine dinucleotide + Glutamate <=> Nicotinamide adenine dinucleotide - reduced + Ammonia + alpha-Ketoglutarate, 2-Oxoglutarate + H+, proton in the chloroplast. L-glutamate:NAD+ oxidoreductase (deaminating) (EC 1.4.1.14, 1.4.1.2, 1.4.1.3), encoded by At5g53460. Imported from aragem model, gpr from Uniprot

MetaCyc:L-glutamate degradation I
- H2O, water + Nicotinamide adenine dinucleotide + Glutamate <=> Nicotinamide adenine dinucleotide - reduced + Ammonia + alpha-Ketoglutarate, 2-Oxoglutarate + H+, proton in the chloroplast. L-glutamate:NAD+ oxidoreductase (deaminating) (EC 1.4.1.14, 1.4.1.2, 1.4.1.3), encoded by At5g53460. Imported from aragem model, gpr from Uniprot

MetaCyc:phytochromobilin biosynthesis
- 3 O2, oxygen + 8 H+, proton + 6 Reduced ferredoxin + Heme => 3 H2O, water + 6 Oxidized ferredoxin + Fe2+ + CO + Biliverdin in the chloroplast. protoheme,reduced ferredoxin:oxygen oxidoreductase (alpha-methene-oxidizing, hydroxylating) (EC 1.14.15.20), no gene assigned. Imported from aragem model, gpr from Uniprot
- 4 H+, proton + 2 Reduced ferredoxin + Biliverdin => 2 Oxidized ferredoxin + (3Z)-Phytochromobilin in the chloroplast. (3Z)-phytochromobilin:ferredoxin oxidoreductase (EC 1.3.7.4), encoded by At3g09150. Evidence and GPR from Uniprot or BRENDA

Tryptophan metabolism
- [FA0705] CoA 2:0 [Acetyl coenzyme A] + Serotonin => Coenzyme A + N-Acetylserotonin in the chloroplast. acetyl-CoA:aralkylamine N-acetyltransferase (EC 2.3.1.87), encoded by At1g26220 or At1g32070. Imported from aragem model, gpr from Uniprot

MetaCyc:monoterpene biosynthesis
- Geranyl_diphosphate => Diphosphate, Pyrophosphate + (S)-Limonene in the chloroplast. geranyl-diphosphate diphosphate-lyase [cyclizing; (4S)-limonene-forming] (EC 4.2.3.16), no gene assigned. Imported from aragem model, gpr from Uniprot

Monoterpenoid biosynthesis
- Geranyl_diphosphate => Diphosphate, Pyrophosphate + (S)-Limonene in the chloroplast. geranyl-diphosphate diphosphate-lyase [cyclizing; (4S)-limonene-forming] (EC 4.2.3.16), no gene assigned. Imported from aragem model, gpr from Uniprot
- H2O, water + Geranyl_diphosphate => Diphosphate, Pyrophosphate + (+)-Linalool in the chloroplast. geranyl-diphosphate diphosphate-lyase [(3S)-linalool-forming] (EC 4.2.3.25), encoded by At1g61680. Evidence and GPR from Uniprot or BRENDA

MetaCyc:ent-kaurene biosynthesis I
- ent-Copalyl diphosphate => Diphosphate, Pyrophosphate + 3 H+, proton + ent-Kaurene in the chloroplast. ent-copalyl-diphosphate diphosphate-lyase (EC 4.2.3.19), encoded by At1g79460. Imported from aragem model, gpr from Uniprot
- 3 H+, proton + Geranylgeranyl_diphosphate => ent-Copalyl diphosphate in the chloroplast. ent-copalyl-diphosphate lyase (EC 5.5.1.13), encoded by At4g02780. Imported from aragem model, gpr from Uniprot

MetaCyc:D-serine degradation
- Dehydroalanine => 2-Iminopropanoate in the chloroplast. R11100 (EC 4.1.99.1, 4.1.99.2, 4.3.1.17, 4.3.3.8), no gene assigned. Evidence and GPR from Uniprot or BRENDA
- H2O, water + 2-Iminopropanoate => Ammonia + Pyruvate in the chloroplast. 2-iminopropanoate aminohydrolase (EC 3.5.99.10, 4.1.99.1, 4.1.99.2, 4.3.1.17), no gene assigned. Evidence and GPR from Uniprot or BRENDA

MetaCyc:NADH repair (eukaryotes)
- Adenosine 5-triphosphate + (6S)-6beta-Hydroxy-1,4,5,6-tetrahydronicotinamide-adenine dinucleotide => Nicotinamide adenine dinucleotide - reduced + Adenosine 5-diphosphate + Orthophosphate + 3 H+, proton in the chloroplast. (6S)-6beta-hydroxy-1,4,5,6-tetrahydronicotinamide-adenine dinucleotide hydro-lyase (ATP-hydrolysing, NADH-forming) (EC 4.2.1.93), encoded by At5g19150. Evidence and GPR from Uniprot or BRENDA

MetaCyc:NADPH repair (eukaryotes)
- Adenosine 5-triphosphate + (6S)-6beta-Hydroxy-1,4,5,6-tetrahydronicotinamide-adenine dinucleotide phosphate => Nicotinamide adenine dinucleotide phosphate - reduced + Adenosine 5-diphosphate + Orthophosphate + H+, proton in the chloroplast. (6S)-6beta-hydroxy-1,4,5,6-tetrahydronicotinamide-adenine-dinucleotide-phosphate hydro-lyase (ATP-hydrolysing; NADPH-forming) (EC 4.2.1.93), encoded by At5g19150. Evidence and GPR from Uniprot or BRENDA

MetaCyc:L-methionine degradation I (to L-homocysteine)
- H2O, water + Adenosine 5-triphosphate + L-Methionine => Orthophosphate + Diphosphate, Pyrophosphate + S-Adenosylmethionine in the chloroplast. ATP:L-methionine S-adenosyltransferase (EC 2.5.1.6), no gene assigned. Evidence and GPR from Uniprot or BRENDA
- H2O, water + Adenosylhomocysteine => Homocysteine + Adenosine in the chloroplast. S-adenosyl-L-homocysteine hydrolase (EC 3.13.2.1), no gene assigned. Evidence and GPR from Uniprot or BRENDA

MetaCyc:S-adenosyl-L-methionine biosynthesis
- H2O, water + Adenosine 5-triphosphate + L-Methionine => Orthophosphate + Diphosphate, Pyrophosphate + S-Adenosylmethionine in the chloroplast. ATP:L-methionine S-adenosyltransferase (EC 2.5.1.6), no gene assigned. Evidence and GPR from Uniprot or BRENDA

MetaCyc:ethene biosynthesis I (plants)
- H2O, water + Adenosine 5-triphosphate + L-Methionine => Orthophosphate + Diphosphate, Pyrophosphate + S-Adenosylmethionine in the chloroplast. ATP:L-methionine S-adenosyltransferase (EC 2.5.1.6), no gene assigned. Evidence and GPR from Uniprot or BRENDA

MetaCyc:adenine and adenosine salvage VI
- Adenosine 5-triphosphate + Adenosine => Adenosine 5-diphosphate + Adenosine 5-monophosphate + H+, proton in the chloroplast. ATP:adenosine 5'-phosphotransferase (EC 2.7.1.20), no gene assigned. Evidence and GPR from Uniprot or BRENDA

MetaCyc:UTP and CTP dephosphorylation I
- H2O, water + Cytidine 5-monophosphate => Orthophosphate + Cytidine in the chloroplast. cytidine-5'-monophosphate phosphohydrolase (EC 3.1.3.5, 3.1.3.91), no gene assigned. Evidence and GPR from Uniprot or BRENDA
- H2O, water + Uridine 5-phosphate => Orthophosphate + Uridine in the chloroplast. uridine 5'-monophosphate phosphohydrolase (EC 3.1.3.5), no gene assigned. Evidence and GPR from Uniprot or BRENDA

MetaCyc:L-ornithine biosynthesis II
- alpha-Ketoglutarate, 2-Oxoglutarate + L-Ornithine + H+, proton <=> Glutamate + L-glutamic in the chloroplast. L-ornithine:2-oxo-acid aminotransferase (EC 2.6.1.13), no gene assigned. Evidence and GPR from Uniprot or BRENDA

MetaCyc:adenosine nucleotides degradation I
- H2O, water + Adenosine 5-monophosphate + H+, proton => Ammonia + Inosine 5-Monophosphate in the chloroplast. AMP aminohydrolase (EC 3.5.4.17, 3.5.4.6), no gene assigned. Evidence and GPR from Uniprot or BRENDA
- H2O, water + Nicotinamide adenine dinucleotide + H+, proton + Inosine 5-Monophosphate <=> Nicotinamide adenine dinucleotide - reduced + Xanthosine 5'-phosphate in the chloroplast. IMP:NAD+ oxidoreductase (EC 1.1.1.205), no gene assigned. Evidence and GPR from Uniprot or BRENDA

MetaCyc:guanosine nucleotides degradation I
- H2O, water + GMP => Orthophosphate + 2 H+, proton + Guanosine in the chloroplast. guanosine 5'-monophosphate phosphohydrolase (EC 3.1.3.5), no gene assigned. Evidence and GPR from Uniprot or BRENDA

MetaCyc:guanosine nucleotides degradation II
- H2O, water + GMP => Orthophosphate + 2 H+, proton + Guanosine in the chloroplast. guanosine 5'-monophosphate phosphohydrolase (EC 3.1.3.5), no gene assigned. Evidence and GPR from Uniprot or BRENDA

MetaCyc:hexaprenyl diphosphate biosynthesis
- 3 H+, proton + 3 [PR0101] Isopentenyl_diphosphate + [PR010301] trans_trans-Farnesyl_diphosphate => 3 Diphosphate, Pyrophosphate + all-trans-Hexaprenyl diphosphate in the chloroplast. (2E,6E)-farnesyl-diphosphate:isopentenyl-diphosphate farnesyltranstransferase (adding 3 isopentenyl units) (EC 2.5.1.83), no gene assigned. Evidence and GPR from Uniprot or BRENDA

MetaCyc:heptaprenyl diphosphate biosynthesis
- 3 H+, proton + 4 [PR0101] Isopentenyl_diphosphate + [PR010301] trans_trans-Farnesyl_diphosphate => 4 Diphosphate, Pyrophosphate + all-trans-Heptaprenyl diphosphate in the chloroplast. (2E,6E)-farnesyl-diphosphate:isopentenyl-diphosphate farnesyltranstransferase (adding 4 isopentenyl units) (EC 2.5.1.30), no gene assigned. Evidence and GPR from Uniprot or BRENDA

MetaCyc:plastoquinol-9 biosynthesis I
- O2, oxygen + 3-(4-Hydroxyphenyl)pyruvate => CO2, carbon dioxide + Homogentisate in the chloroplast. 4-hydroxyphenylpyruvate:oxygen oxidoreductase (hydroxylating,decarboxylating); 1.13.11.27, encoded by At1g06570.

MetaCyc:octaprenyl diphosphate biosynthesis
- 3 H+, proton + 5 [PR0101] Isopentenyl_diphosphate + [PR010301] trans_trans-Farnesyl_diphosphate => 5 Diphosphate, Pyrophosphate + all-trans-Octaprenyl diphosphate in the chloroplast. (2E,6E)-farnesyl-diphosphate:isopentenyl-diphosphate farnesyltranstransferase (adding 5 isopentenyl units) (EC 2.5.1.90), no gene assigned. Evidence and GPR from Uniprot or BRENDA

MetaCyc:pyrimidine deoxyribonucleotides dephosphorylation
- H2O, water + H+, proton + dUTP => Diphosphate, Pyrophosphate + dUMP in the chloroplast. dUTP nucleotidohydrolase (EC 3.6.1.23), no gene assigned. Evidence and GPR from Uniprot or BRENDA

MetaCyc:pyrimidine ribonucleosides salvage II
- H2O, water + H+, proton + Cytidine => Ammonia + Uridine in the chloroplast. cytidine aminohydrolase (EC 3.5.4.5), no gene assigned. Evidence and GPR from Uniprot or BRENDA

MetaCyc:urea degradation II
- H2O, water + 2 H+, proton + Urea => CO2, carbon dioxide + 2 Ammonia in the chloroplast. urea amidohydrolase (EC 3.5.1.5), no gene assigned. Evidence and GPR from Uniprot or BRENDA

MetaCyc:pseudouridine degradation
- Adenosine 5-triphosphate + H+, proton + Pseudouridine => Adenosine 5-diphosphate + Pseudouridine 5'-phosphate in the chloroplast. ATP:pseudouridine 5'-phosphotransferase (EC 2.7.1.83), no gene assigned. Evidence and GPR from Uniprot or BRENDA
- 2 H+, proton + Uracil + D-Ribose 5-phosphate <=> H2O, water + Pseudouridine 5'-phosphate in the chloroplast. uracil hydro-lyase (adding D-ribose 5-phosphate;pseudouridine-5'-phosphate-forming) (EC 4.2.1.70), no gene assigned. Evidence and GPR from Uniprot or BRENDA

MetaCyc:GDP-L-fucose biosynthesis I (from GDP-D-mannose)
- GDP-mannose => H2O, water + GDP-4-dehydro-6-deoxy-D-mannose in the chloroplast. GDP-alpha-D-mannose 4,6-hydro-lyase (GDP-4-dehydro-alpha-D-rhamnose-forming); (EC 4.2.1.47), encoded by At5g66280. Evidence and GPR from Uniprot or BRENDA

MetaCyc:L-asparagine degradation I
- H2O, water + L-Asparagine => Ammonia + Aspartate in the chloroplast. L-asparagine amidohydrolase (EC 3.5.1.1, 3.5.1.38, 3.5.5.4), no gene assigned. Evidence and GPR from Uniprot or BRENDA

MetaCyc:guanine and guanosine salvage III
- Adenosine 5-triphosphate + H+, proton + Guanosine => Adenosine 5-diphosphate + GMP in the chloroplast. ATP:guanosine 5'-phosphotransferase (EC 2.7.1.73), no gene assigned. Evidence and GPR from Uniprot or BRENDA

MetaCyc:4-aminobutanoate degradation I
- H2O, water + Nicotinamide adenine dinucleotide + Succinate semialdehyde => Nicotinamide adenine dinucleotide - reduced + H+, proton + Succinate in the chloroplast. succinate-semialdehyde:NAD+ oxidoreductase (EC 1.2.1.16, 1.2.1.24), no gene assigned. Evidence and GPR from Uniprot or BRENDA
- alpha-Ketoglutarate, 2-Oxoglutarate + H+, proton + 4-Aminobutanoate <=> Glutamate + Succinate semialdehyde in the chloroplast. 4-aminobutanoate:2-oxoglutarate aminotransferase (EC 2.6.1.19), no gene assigned. Evidence and GPR from Uniprot or BRENDA

MetaCyc:4-aminobutanoate degradation IV
- H2O, water + Nicotinamide adenine dinucleotide + Succinate semialdehyde => Nicotinamide adenine dinucleotide - reduced + H+, proton + Succinate in the chloroplast. succinate-semialdehyde:NAD+ oxidoreductase (EC 1.2.1.16, 1.2.1.24), no gene assigned. Evidence and GPR from Uniprot or BRENDA

Tyrosine metabolism
- H2O, water + Nicotinamide adenine dinucleotide + Succinate semialdehyde => Nicotinamide adenine dinucleotide - reduced + H+, proton + Succinate in the chloroplast. succinate-semialdehyde:NAD+ oxidoreductase (EC 1.2.1.16, 1.2.1.24), no gene assigned. Evidence and GPR from Uniprot or BRENDA

MetaCyc:cyanide degradation
- Cysteine + Hydrogen cyanide <=> H+, proton + Hydrosulfide + 3-Cyano-L-alanine in the chloroplast. L-cysteine hydrogen-sulfide-lyase (adding HCN) (EC 4.4.1.9), no gene assigned. Evidence and GPR from Uniprot or BRENDA

MetaCyc:cyanide detoxification I
- Cysteine + Hydrogen cyanide <=> H+, proton + Hydrosulfide + 3-Cyano-L-alanine in the chloroplast. L-cysteine hydrogen-sulfide-lyase (adding HCN) (EC 4.4.1.9), no gene assigned. Evidence and GPR from Uniprot or BRENDA
- H2O, water + 3-Cyano-L-alanine => L-Asparagine in the chloroplast. L-asparagine hydro-lyase (3-cyanoalanine-forming) (EC 3.5.5.4, 4.2.1.65), no gene assigned. Evidence and GPR from Uniprot or BRENDA

MetaCyc:D-mannose degradation I
- 2 H+, proton + D-Mannose 6-phosphate <=> D-Fructose 6-phosphate in the chloroplast. D-mannose-6-phosphate aldose-ketose-isomerase (EC 5.3.1.8), no gene assigned. Evidence and GPR from Uniprot or BRENDA

MetaCyc:mannitol biosynthesis
- 2 H+, proton + D-Mannose 6-phosphate <=> D-Fructose 6-phosphate in the chloroplast. D-mannose-6-phosphate aldose-ketose-isomerase (EC 5.3.1.8), no gene assigned. Evidence and GPR from Uniprot or BRENDA

MetaCyc:mannitol degradation II
- 2 H+, proton + D-Mannose 6-phosphate <=> D-Fructose 6-phosphate in the chloroplast. D-mannose-6-phosphate aldose-ketose-isomerase (EC 5.3.1.8), no gene assigned. Evidence and GPR from Uniprot or BRENDA

MetaCyc:glycerol degradation I
- Adenosine 5-triphosphate + Glycerol <=> Adenosine 5-diphosphate + H+, proton + sn-Glycerol 3-phosphate in the chloroplast. ATP:glycerol 3-phosphotransferase (EC 2.7.1.30), no gene assigned. Evidence and GPR from Uniprot or BRENDA

MetaCyc:L-serine biosynthesis II
- Pyruvate + Serine + H+, proton <=> L-Alanine + Hydroxypyruvate in the chloroplast. L-serine:pyruvate aminotransferase (EC 2.6.1.51), no gene assigned. Evidence and GPR from Uniprot or BRENDA

MetaCyc:glycine biosynthesis
- L-Threonine <=> Glycine + Acetaldehyde in the chloroplast. L-threonine acetaldehyde-lyase (glycine-forming) (EC 4.1.2.48, 4.1.2.5), no gene assigned. Evidence and GPR from Uniprot or BRENDA

Propanoate metabolism
- H+, proton + [FA0705] CoA 3:1;O2 [Malonyl-Coenzyme A] => CO2, carbon dioxide + [FA0705] CoA 2:0 [Acetyl coenzyme A] in the chloroplast. malonyl-CoA carboxy-lyase (acetyl-CoA-forming) (EC 4.1.1.9), no gene assigned. Evidence and GPR from Uniprot or BRENDA